# Cardiolipin Biosynthesis CL(8:0/10:0/a-15:0/i-18:0) (SMP0226542)

Organism: Homo sapiens
Category: Metabolite Pathway / Metabolic

## Summary
Cardiolipin (CL) is an important component of the inner mitochondrial membrane where it constitutes about 20% of the total lipid composition. It is essential for the optimal function of numerous enzymes that are involved in mitochondrial energy metabolism (Wikipedia). Cardiolipin biosynthesis occurs mainly in the mitochondria, but there also exists an alternative synthesis route for CDP-diacylglycerol that takes place in the endoplasmic reticulum. This second route may supplement this pathway. All membrane-localized enzymes are coloured dark green in the image. First, dihydroxyacetone phosphate (or glycerone phosphate) from glycolysis is used by the cytosolic enzyme glycerol-3-phosphate dehydrogenase [NAD(+)] to synthesize sn-glycerol 3-phosphate. Second, the mitochondrial outer membrane enzyme glycerol-3-phosphate acyltransferase esterifies an acyl-group to the sn-1 position of sn-glycerol 3-phosphate to form 1-acyl-sn-glycerol 3-phosphate (lysophosphatidic acid or LPA). Third, the enzyme 1-acyl-sn-glycerol-3-phosphate acyltransferase converts LPA into phosphatidic acid (PA or 1,2-diacyl-sn-glycerol 3-phosphate) by esterifying an acyl-group to the sn-2 position of the glycerol backbone. PA is then transferred to the inner mitochondrial membrane to continue cardiolipin synthesis. Fourth, magnesium-dependent phosphatidate cytidylyltransferase catalyzes the conversion of PA into CDP-diacylglycerol. Fifth, CDP-diacylglycerol--glycerol-3-phosphate 3-phosphatidyltransferase synthesizes phosphatidylglycerophosphate (PGP). Sixth, phosphatidylglycerophosphatase and protein-tyrosine phosphatase dephosphorylates PGP to form phosphatidylglycerol (PG). Last, cardiolipin synthase catalyzes the synthesis of cardiolipin by transferring a phosphatidyl group from a second CDP-diacylglycerol to PG. It requires a divalent metal cation cofactor.

## Reactions among these elements
1. Dihydroxyacetone phosphate + NADH => Glycerol 3-phosphate + NAD; enzyme: Glycerol-3-phosphate dehydrogenase [NAD(+)], cytoplasmic (GPD1)
2. Octanoyl-CoA + Glycerol 3-phosphate => Coenzyme A + LysoPA(8:0/0:0); enzyme: Glycerol-3-phosphate acyltransferase (GPAM)

## Proteins
Glycerol-3-phosphate dehydrogenase [NAD(+)], cytoplasmic (GPD1, P21695); 1-Acyl-sn-glycerol-3-phosphate acyltransferase epsilon (AGPAT5, Q9NUQ2); Phosphatidate cytidylyltransferase 2 (CDS2, O95674); CDP-diacylglycerol--glycerol-3-phosphate 3-phosphatidyltransferase, mitochondrial (PGS1, Q32NB8); Phosphatidylglycerophosphatase and protein-tyrosine phosphatase 1 (PTPMT1, Q8WUK0); Cardiolipin synthase (CRLS1, Q9UJA2); Glycerol-3-phosphate acyltransferase

## Genes in the diagram
GPAM

## Metabolites
CDP-DG(a-15:0/i-18:0); Coenzyme A; Cytidine monophosphate; Cytidine triphosphate; Decanoyl-CoA; Dihydroxyacetone phosphate; Glycerol 3-phosphate; Hydrogen Ion; LysoPA(8:0/0:0); NAD; NADH; Octanoyl-CoA; PA(8:0/10:0); PG(16:0/16:0); Phosphate; Pyrophosphate; Water

## References
PMID 16678169, PMID 21173190, PMID 22409430, PMID 18238778, PMID 16460752, PMID 24549054, PMID 7772607, PMID 14702039, PMID 17974005